A KEGG organism pathway
Organism: Alteromonas sp. OM2203 (Prokaryotes > Bacteria > other Gammaproteobacteria > Alteromonas)
Genes are placed on KEGG's reference pathway by orthology. The organism may not use every step.
Only part of this genome's gene assignments is listed here.

## Reactions
* Acetyl-CoA <=> Acetyl phosphate. Acetyl-CoA + Orthophosphate <=> CoA + Acetyl phosphate (R00230, EC 2.3.1.8). Catalysed by phosphate acetyltransferase: pta (ACM0P2_07415).
* Taurine => 5-L-Glutamyl-taurine. (5-L-Glutamyl)-peptide + Taurine <=> Peptide + 5-L-Glutamyl-taurine (R01687, EC 2.3.2.2). Catalysed by gamma-glutamyltranspeptidase / glutathione hydrolase: ggt (ACM0P2_01790), ggt (ACM0P2_02315), ggt (ACM0P2_11230).
* L-Alanine <=> Pyruvate. L-Alanine + NAD+ + H2O <=> Pyruvate + Ammonia + NADH + H+ (R00396, EC 1.4.1.1). Catalysed by alanine dehydrogenase: ald (ACM0P2_10865).

This pathway is Taurine and hypotaurine metabolism - Alteromonas sp. OM2203.
KEGG pathway altz00430
Class: Metabolism > Metabolism of other amino acids

## Modules complete in this genome
* Phosphate acetyltransferase-acetate kinase pathway, acetyl-CoA => acetate (M00579)
